Cardiolipin Biosynthesis CL(i-16:0/17:0/i-18:0/i-19:0) (SMP0237966, PW239713)

Organism: Homo sapiens
Category: Metabolite Pathway / Metabolic

Reactions among these elements
1. Dihydroxyacetone phosphate + NADH => Glycerol 3-phosphate + NAD; catalysed by Glycerol-3-phosphate dehydrogenase [NAD(+)], cytoplasmic (GPD1)

Proteins
Glycerol-3-phosphate dehydrogenase [NAD(+)], cytoplasmic (GPD1, P21695); 1-Acyl-sn-glycerol-3-phosphate acyltransferase epsilon (AGPAT5, Q9NUQ2); Phosphatidate cytidylyltransferase 2 (CDS2, O95674); CDP-diacylglycerol--glycerol-3-phosphate 3-phosphatidyltransferase, mitochondrial (PGS1, Q32NB8); Phosphatidylglycerophosphatase and protein-tyrosine phosphatase 1 (PTPMT1, Q8WUK0); Cardiolipin synthase (CRLS1, Q9UJA2); Glycerol-3-phosphate acyltransferase

Genes in the diagram
GPAM

Metabolites
CDP-DG(i-18:0/i-19:0); Coenzyme A; Cytidine monophosphate; Cytidine triphosphate; Dihydroxyacetone phosphate; Glycerol 3-phosphate; Heptadecanoyl-CoA; Hydrogen Ion; Isohexadecanoyl-CoA; NAD; NADH; PG(16:0/16:0); Phosphate; Pyrophosphate; Water

Summary
Cardiolipin (CL) is an important component of the inner mitochondrial membrane where it constitutes about 20% of the total lipid composition. It is essential for the optimal function of numerous enzymes that are involved in mitochondrial energy metabolism (Wikipedia). Cardiolipin biosynthesis occurs mainly in the mitochondria, but there also exists an alternative synthesis route for CDP-diacylglycerol that takes place in the endoplasmic reticulum. This second route may supplement this pathway. All membrane-localized enzymes are coloured dark green in the image. First, dihydroxyacetone phosphate (or glycerone phosphate) from glycolysis is used by the cytosolic enzyme glycerol-3-phosphate dehydrogenase [NAD(+)] to synthesize sn-glycerol 3-phosphate. Second, the mitochondrial outer membrane enzyme glycerol-3-phosphate acyltransferase esterifies an acyl-group to the sn-1 position of sn-glycerol 3-phosphate to form 1-acyl-sn-glycerol 3-phosphate (lysophosphatidic acid or LPA). Third, the enzyme 1-acyl-sn-glycerol-3-phosphate acyltransferase converts LPA into phosphatidic acid (PA or 1,2-diacyl-sn-glycerol 3-phosphate) by esterifying an acyl-group to the sn-2 position of the glycerol backbone. PA is then transferred to the inner mitochondrial membrane to continue cardiolipin synthesis. Fourth, magnesium-dependent phosphatidate cytidylyltransferase catalyzes the conversion of PA into CDP-diacylglycerol. Fifth, CDP-diacylglycerol--glycerol-3-phosphate 3-phosphatidyltransferase synthesizes phosphatidylglycerophosphate (PGP). Sixth, phosphatidylglycerophosphatase and protein-tyrosine phosphatase dephosphorylates PGP to form phosphatidylglycerol (PG). Last, cardiolipin synthase catalyzes the synthesis of cardiolipin by transferring a phosphatidyl group from a second CDP-diacylglycerol to PG. It requires a divalent metal cation cofactor.

References
PMID 16678169, PMID 21173190, PMID 22409430, PMID 18238778, PMID 16460752, PMID 24549054, PMID 7772607, PMID 14702039, PMID 17974005